One subsystem of Path2Models BMID000000141298, a genome-scale metabolic model of Prochlorococcus marinus (strain MIT 9215): 23 reactions and 20 genes.
The model assigns no subsystems; reactions are grouped by the KEGG pathway of their KEGG reaction, so a group may be only a fragment of its pathway. Arrows are two-way because the pipeline did not curate directions.

- methylglyoxal + glutathione <=> (R)-S-lactoylglutathionate(1-) in the intracellular. (R)-S-Lactoylglutathione methylglyoxal-lyase (isomerizing) (EC 4.4.1.5), encoded by P9215_07351.
- H(+) + (R)-lactate + glutathione <=> (R)-S-lactoylglutathionate(1-) + H2O in the intracellular. (R)-S-Lactoylglutathione hydrolase (EC 3.1.2.6), encoded by P9215_06401.
- H(+) + acetate + ATP <=> diphosphate(3-) + acetyl AMP in the intracellular. ATP:acetate adenylyltransferase (EC 6.2.1.1), encoded by P9215_07011.
- H(+) + AMP + acetyl-CoA(4-) <=> CoA + acetyl AMP in the intracellular. acetyl adenylate:CoA acetyltransferase (EC 6.2.1.1), encoded by P9215_07011.
- H(+) + malonyl-CoA(5-) + ADP + phosphate <=> acetyl-CoA(4-) + ATP + bicarbonate in the intracellular. Acetyl-CoA:carbon-dioxide ligase (ADP-forming) (EC 6.4.1.2), encoded by P9215_00261 or P9215_00721 or P9215_06151 or P9215_08791.
- dihydrolipoylprotein + acetyl-CoA(4-) <=> CoA + [Dihydrolipoyllysine-residue acetyltransferase] S-acetyldihydrolipoyllysine in the intracellular. acetyl-CoA:enzyme N6-(dihydrolipoyl)lysine S-acetyltransferase (EC 2.3.1.12), encoded by P9215_04811 or P9215_09601 or P9215_15161 or P9215_15261.
- H(+) + [Dihydrolipoyllysine-residue acetyltransferase] S-acetyldihydrolipoyllysine + Thiamine diphosphate <=> 2-Hydroxyethyl-ThPP + Enzyme N6-(lipoyl)lysine in the intracellular. R03270 (EC 1.2.4.1), encoded by P9215_09601 or P9215_15161 or P9215_04811 or P9215_15261.
- H(+) + H(+) + pyruvate + Thiamine diphosphate <=> CO(2) + 2-Hydroxyethyl-ThPP in the intracellular. pyruvate:thiamin diphosphate acetaldehydetransferase (decarboxylating) (EC 1.2.4.1, 2.2.1.6, 4.1.1.1), encoded by P9215_09601 or P9215_15161 or P9215_06071 or P9215_13601 or P9215_04811 or P9215_15261.
- H(+) + oxaloacetate + phosphate <=> CO(2) + H2O + phosphoenolpyruvate in the intracellular. phosphate:oxaloacetate carboxy-lyase (adding phosphate;phosphoenolpyruvate-forming) (EC 4.1.1.31), encoded by P9215_18471.
- H(+) + CO(2) + reduced ferredoxin + acetyl-CoA(4-) <=> CoA + oxidized ferredoxin + pyruvate in the intracellular. pyruvate:ferredoxin 2-oxidoreductase (CoA-acetylating) (EC 1.2.7.-, 1.2.7.1), encoded by P9215_04811 or P9215_09601 or P9215_15161 or P9215_15261.
- pyruvate + ATP <=> H(+) + ADP + phosphoenolpyruvate in the intracellular. ATP:pyruvate 2-O-phosphotransferase (EC 2.7.1.40), encoded by P9215_09791 or P9215_00561.
- pyruvate + ribonucleoside triphosphate <=> ribonucleoside diphosphate + phosphoenolpyruvate in the intracellular. NTP:pyruvate O2-phosphotransferase (EC 2.7.1.40), encoded by P9215_09791.
- CO(2) + ADP + phosphoenolpyruvate <=> ATP + oxaloacetate in the intracellular. ATP:oxaloacetate carboxy-lyase (transphosphorylating;phosphoenolpyruvate-forming) (EC 4.1.1.49), encoded by P9215_18471.
- H(+) + FAD + (S)-malate <=> H(+) + FADH2 + oxaloacetate in the intracellular. (S)-Malate:(acceptor) oxidoreductase (EC 1.1.5.4, 1.1.99.16), encoded by P9215_04961.
- H(+) + oxaloacetate + GTP <=> CO(2) + GDP(2-) + phosphoenolpyruvate in the intracellular. GTP:oxaloacetate carboxy-lyase (adding GTP;phosphoenolpyruvate-forming) (EC 4.1.1.32), encoded by P9215_18471.
- H(+) + CO(2) + phosphoenolpyruvate + IDP <=> ITP(3-) + oxaloacetate in the intracellular. ITP:oxaloacetate carboxy-lyase (adding ITP; phosphoenolpyruvate-forming) (EC 4.1.1.32, 4.1.1.49), encoded by P9215_18471.
- H2O + pyruvate + ATP <=> 2 H(+) + AMP + phosphoenolpyruvate + phosphate in the intracellular. ATP:pyruvate,water phosphotransferase (EC 2.7.9.2), encoded by P9215_09791.
- CoA + pyruvate <=> acetyl-CoA(4-) + formate in the intracellular. Acetyl-CoA:formate C-acetyltransferase (EC 1.97.1.4, 2.3.1.54), encoded by P9215_04811 or P9215_09601 or P9215_15161 or P9215_15261.
- H2O + acetyl-CoA(4-) + 3-methyl-2-oxobutanoate <=> H(+) + CoA + (2S)-2-isopropylmalate(2-) in the intracellular. acetyl-CoA:3-methyl-2-oxobutanoate C-acetyltransferase (thioester-hydrolysing, carboxymethyl-forming) (EC 2.3.3.13, 4.1.3.12), encoded by P9215_12011.
- CoA + acetate + ATP <=> acetyl-CoA(4-) + ADP + phosphate in the intracellular. Acetate:CoA ligase (ADP-forming) (EC 6.2.1.13), encoded by P9215_07011.
- H(+) + NADH(2-) + Enzyme N6-(lipoyl)lysine <=> dihydrolipoylprotein + NAD(+) in the intracellular. enzyme N6-(dihydrolipoyl)lysine:NAD+ oxidoreductase (EC 1.8.1.4), encoded by P9215_15261 or P9215_04811 or P9215_09601 or P9215_15161.
- succinate(2-) + Ubiquinone <=> Ubiquinol + fumarate(2-) in the intracellular. Succinate:ubiquinone oxidoreductase (EC 1.3.5.1), encoded by P9215_12721.
- H2O + fumarate(2-) <=> (S)-malate in the intracellular. (S)-malate hydro-lyase (fumarate-forming) (EC 4.2.1.2), encoded by P9215_17341.

Subsystem: Pyruvate metabolism